Porphyrin metabolism - Leptospira interrogans serovar Lai IPAV
KEGG pathway lie00860
Organism: Leptospira interrogans serovar Lai IPAV (Prokaryotes > Bacteria > Spirochaetota > Leptospira)
The steps and any description are KEGG's general ones. This genome's genes are matched to them by orthology.
Class: Metabolism > Metabolism of cofactors and vitamins

Heme biosynthesis, plants and bacteria, glutamate => heme (module M00121, partly present)
Step 1: L-Glutamate => L-Glutamyl-tRNA(Glu). Reaction R05578. No gene is listed for this step.
Step 2: L-Glutamyl-tRNA(Glu) => (S)-4-Amino-5-oxopentanoate. L-Glutamyl-tRNA(Glu) + NADPH + H+ <=> (S)-4-Amino-5-oxopentanoate + tRNA(Glu) + NADP+ (R04109, EC 1.2.1.70). Catalysed by glutamyl-tRNA reductase: LIF_B005.
Step 3: (S)-4-Amino-5-oxopentanoate => 5-Aminolevulinate. 5-Aminolevulinate <=> (S)-4-Amino-5-oxopentanoate (R02272, EC 5.4.3.8). Catalysed by glutamate-1-semialdehyde 2,1-aminomutase: hemL (LIF_B008).
Step 4: 5-Aminolevulinate => Porphobilinogen. 2 5-Aminolevulinate <=> Porphobilinogen + 2 H2O (R00036, EC 4.2.1.24). Catalysed by porphobilinogen synthase: hemB (LIF_B007).
Step 5: Porphobilinogen => Hydroxymethylbilane. 4 Porphobilinogen + H2O <=> Hydroxymethylbilane + 4 Ammonia (R00084, EC 2.5.1.61). Catalysed by hydroxymethylbilane synthase: hemC (LIF_B006).
Step 6: Hydroxymethylbilane => Uroporphyrinogen III. Reaction R03165. No gene is listed for this step.
Step 7: Uroporphyrinogen III => Coproporphyrinogen III. Uroporphyrinogen III <=> Coproporphyrinogen III + 4 CO2 (R03197, EC 4.1.1.37). Catalysed by uroporphyrinogen decarboxylase: hemE (LIF_B011).
Step 8: Coproporphyrinogen III => Protoporphyrinogen IX. Coproporphyrinogen III + 2 S-Adenosyl-L-methionine <=> Protoporphyrinogen IX + 2 CO2 + 2 L-Methionine + 2 5'-Deoxyadenosine (R06895, EC 1.3.98.3). Catalysed by oxygen-independent coproporphyrinogen III oxidase: hemN (LIF_B012).
Step 9: Protoporphyrinogen IX => Protoporphyrin. Protoporphyrinogen IX + 3 Oxygen <=> Protoporphyrin + 3 Hydrogen peroxide (R03222, EC 1.3.3.4). Catalysed by protoporphyrinogen/coproporphyrinogen III oxidase: LIF_B014.
Step 10: Protoporphyrin => Heme. Protoporphyrin + Fe2+ <=> Heme + 2 H+ (R00310, EC 4.98.1.1). Catalysed by protoporphyrin/coproporphyrin ferrochelatase: hemH (LIF_B017).

Heme biosynthesis, bacteria, glutamyl-tRNA => coproporphyrin III => heme (module M00926, partly present)
Step 1: L-Glutamyl-tRNA(Glu) => (S)-4-Amino-5-oxopentanoate. Reaction R04109 (LIF_B005), as in step 2 of module M00121.
Step 2: (S)-4-Amino-5-oxopentanoate => 5-Aminolevulinate. Reaction R02272 (hemL), as in step 3 of module M00121.
Step 3: 5-Aminolevulinate => Porphobilinogen. Reaction R00036 (hemB), as in step 4 of module M00121.
Step 4: Porphobilinogen => Hydroxymethylbilane. Reaction R00084 (hemC), as in step 5 of module M00121.
Step 5: Hydroxymethylbilane => Uroporphyrinogen III. Reaction R03165. No gene is listed for this step.
Step 6: Uroporphyrinogen III => Coproporphyrinogen III. Reaction R03197 (hemE), as in step 7 of module M00121.
Step 7: Coproporphyrinogen III => Coproporphyrin III. Coproporphyrinogen III + 3 Oxygen <=> Coproporphyrin III + 3 Hydrogen peroxide (R04178, EC 1.3.3.15). Catalysed by protoporphyrinogen/coproporphyrinogen III oxidase: LIF_B014.
Step 8: Coproporphyrin III => Fe-coproporphyrin III. Fe-coproporphyrin III + 2 H+ <=> Coproporphyrin III + Fe2+ (R11329, EC 4.99.1.9). Catalysed by protoporphyrin/coproporphyrin ferrochelatase: hemH.
Step 9: Fe-coproporphyrin III => Heme. Reaction R11522. No gene is listed for this step.

Siroheme biosynthesis, glutamyl-tRNA => siroheme (module M00846, partly present)
Step 1: L-Glutamyl-tRNA(Glu) => (S)-4-Amino-5-oxopentanoate. Reaction R04109 (LIF_B005), as in step 2 of module M00121.
Step 2: (S)-4-Amino-5-oxopentanoate => 5-Aminolevulinate. Reaction R02272 (hemL), as in step 3 of module M00121.
Step 3: 5-Aminolevulinate => Porphobilinogen. Reaction R00036 (hemB), as in step 4 of module M00121.
Step 4: Porphobilinogen => Hydroxymethylbilane. Reaction R00084 (hemC), as in step 5 of module M00121.
Step 5: Hydroxymethylbilane => Uroporphyrinogen III. Reaction R03165. No gene is listed for this step.
Step 6: Uroporphyrinogen III => Precorrin 2. 2 S-Adenosyl-L-methionine + Uroporphyrinogen III <=> 2 S-Adenosyl-L-homocysteine + Precorrin 2 (R03194, EC 2.1.1.107). Catalysed by uroporphyrin-III C-methyltransferase: LIF_A3365.
Step 7: Precorrin 2 => Sirohydrochlorin. Precorrin 2 + NAD+ <=> Sirohydrochlorin + NADH + H+ (R03947, EC 1.3.1.76). Catalysed by precorrin-2 dehydrogenase: cysG (LIF_A3364).
Step 8: Sirohydrochlorin => Siroheme. Reaction R02864. No gene is listed for this step.

Further reactions
  Uroporphyrinogen I => Coproporphyrinogen I. Uroporphyrinogen I <=> Coproporphyrinogen I + 4 CO2 (R04972, EC 4.1.1.37). Catalysed by uroporphyrinogen decarboxylase: hemE.
  Heme => Heme O. Heme + H2O + trans,trans-Farnesyl diphosphate <=> Heme O + Diphosphate (R07411, EC 2.5.1.141). Catalysed by heme o synthase: cyoE (LIF_A0205).

Modules complete in this genome
  Cobalamin biosynthesis, cobyrinate a,c-diamide => cobalamin (M00122)
